One subsystem of model_project_jg_please_work (BioSystemsUM/biomeneco), a genome-scale metabolic model of an organism or community that the file does not name: 3 reactions and 2 genes.

1. Acetyl-CoA + Butanoyl-CoA <=> CoA + 3-Oxohexanoyl-CoA, EC 2.3.1.9, 2.3.1.16
   Butanoyl-CoA + Acetyl-CoA <-> 3-Oxohexanoyl-CoA + CoA  (inlasmic)
   Genes: WP_223211359.1
   KEGG R01177

2. 2 Acetyl-CoA <=> CoA + Acetoacetyl-CoA, EC 2.3.1.9, 2.3.1.16
   2 Acetyl-CoA <-> Acetoacetyl-CoA + CoA  (inlasmic)
   Genes: WP_223211359.1
   KEGG R00238

3. ATP + Long-chain fatty acid + Acyl-carrier protein => AMP + Diphosphate + Long-chain acyl-[acyl-carrier protein], EC 6.2.1.20
   Long-chain fatty acid + ATP + Acyl-carrier protein -> Diphosphate + Long-chain acyl-[acyl-carrier protein] + AMP  (inlasmic)
   Genes: WP_014407070.1
   KEGG R01406

Subsystem: Fatty acid degradation